A KEGG organism pathway
Organism: Klebsiella pneumoniae subsp. pneumoniae MGH 78578 (serotype K52) (Prokaryotes > Bacteria > Enterobacteria > Klebsiella)
The steps and any description are KEGG's general ones. This genome's genes are matched to them by orthology.

Reaction sequence 1
1) Nitrate => Nitrite. Nitrite + Acceptor + H2O <=> Nitrate + Reduced acceptor (R00798, EC 1.7.99.-). Catalysed by nitrate reductase / nitrite oxidoreductase, alpha subunit: narZ (KPN_01880), narG (KPN_02214); nitrate reductase / nitrite oxidoreductase, beta subunit: narY (KPN_01881), narH (KPN_02213); assimilatory nitrate reductase catalytic subunit: KPN_02219; nitrate reductase gamma subunit: narV (KPN_01883), narI (KPN_02211). Alternatively: Nitrate + Hydroquinone <=> Nitrite + Quinone + H2O (R09497, EC 1.7.5.1). Catalysed by nitrate reductase / nitrite oxidoreductase, alpha subunit: narZ, narG; nitrate reductase / nitrite oxidoreductase, beta subunit: narY, narH; nitrate reductase gamma subunit: narV, narI.
2) Nitrite => Ammonia. Ammonia + 3 NAD+ + 2 H2O <=> Nitrite + 3 NADH + 3 H+ (R00787, EC 1.7.1.15, 1.7.1.4). Catalysed by nitrite reductase [NAD(P)H]: KPN_02220; nitrite reductase (NADH) large subunit: nirB (KPN_03752); nitrite reductase (NADH) small subunit: nirD (KPN_03753).

Name of this pathway: Nitrogen cycle - Klebsiella pneumoniae subsp. pneumoniae MGH 78578 (serotype K52)
KEGG pathway kpn01310
Class: Pathway map

This map is essentially the same as map00910 Nitrogen metabolism, but an emphasis here is how chemical compounds are transformed as a biogeochemical cycle and how different microorganisms are involved in specific transformation processes represented by KEGG module M numbers. They include: nitrogen fixation of converting atmospheric nitrogen to ammonia by diazotrophs, such as Rhizobium and Klebsiella, nitrification or oxidation of ammonia to nitrite and nitrate by denitrifying bacteria, such as Nitrosospira, denitrification or reduction of nitrate ultimately to molecular nitrogen by denitrifying bacteria, such as Pseudomonas, dissimilatory nitrate reduction from nitrate to ammonia by many bacteria including Enterobacteria, and annamox or anaerobic ammonium oxidation for conversion of nitrite and ammonium ion directly to molecular nitrogen by certain Planctomycetota. In the nitrogen cycle, eukaryotes are involved only in the energy-consuming assimilatory nitrate reduction. More details of organism groups responsible for each transformation step can be viewed from Taxonomy mapping.

Modules complete in this genome
- Assimilatory nitrate reduction, nitrate => ammonia (M00531)
- Dissimilatory nitrate reduction, nitrate => ammonia (M00530)
